Cell Wall/Membrane/Envelope Metabolism in an organism or community that the file does not name
Subsystem of SRR9220076.asm1 (Gibbons-Lab/2021_microbiome_course_data), a genome-scale metabolic model of an organism or community that the file does not name. It holds 3 reactions and 3 genes.
The model file names no subsystems; reactions are grouped by the subsystem or pathway that their identifiers have in BiGG, VMH, KEGG or MetaCyc, so a group may be only a fragment of its pathway.

- H2O + 1D-myo-Inositol 1-phosphate → Myo-Inositol + Phosphate in the cytosol. Myo-inositol 1-phosphatase, encoded by k141_209_34.
- N-Acetyl-D-glucosamine 1-phosphate + UTP + H+ → Diphosphate + UDP-N-acetyl-D-glucosamine in the cytosol. UDP-N-acetylglucosamine diphosphorylase, encoded by k141_35_17.
- Phosphoenolpyruvate + UDP-N-acetyl-D-glucosamine → Phosphate + UDP-N-acetyl-3-O-(1-carboxyvinyl)-D-glucosamine in the cytosol. UDP-N-acetylglucosamine 1-carboxyvinyltransferase, encoded by k141_38_37.

Genes: k141_209_34, k141_38_37, k141_35_17